One subsystem of SRR9205560.asm1 (Gibbons-Lab/2021_microbiome_course_data), a genome-scale metabolic model of an organism or community that the file does not name: 5 reactions and 4 genes.
The model file names no subsystems; reactions are grouped by the subsystem or pathway that their identifiers have in BiGG, VMH, KEGG or MetaCyc, so a group may be only a fragment of its pathway.

1. Alpha-glucuronidase, de-branching xylan
   H2O + Xylan (4 backbone units, 1 glcur side chain) ⇌ D-Glucuronate + Xylotetraose  (cytosol)
   Genes: k141_166_82
   MetaNetX MNXR100232

2. Exo-xylosidase
   3 H2O + Xylotetraose ⇌ 4 D-Xylose  (cytosol)
   Genes: k141_125_222 or k141_142_55
   MetaNetX MNXR105258

3. Exo-xylosidase
   2 H2O + Xylotriose ⇌ 3 D-Xylose  (cytosol)
   Genes: k141_125_222 or k141_142_55
   MetaNetX MNXR105259

4. Exo-xylosidase
   H2O + Xylobiose ⇌ 2 D-Xylose  (cytosol)
   Genes: k141_125_222 or k141_142_55
   MetaNetX MNXR105260

5. Xylanase (endo-acting) (extracellular)
   H2O + Xylan (8 backbone units, 2 glcur side chain) → 2 Xylan (4 backbone units, 1 glcur side chain)  (extracellular space)
   Genes: k141_166_80
   MetaNetX MNXR105269

Genes: k141_166_82, k141_125_222, k141_142_55, k141_166_80

Subsystem: Xylan Metabolism